Cardiolipin Biosynthesis CL(8:0/10:0/i-16:0/23:0) (SMP0306698)

Organism: Mus musculus
Category: Metabolite Pathway / Metabolic

Description
Cardiolipin (CL) is an important component of the inner mitochondrial membrane where it constitutes about 20% of the total lipid composition. It is essential for the optimal function of numerous enzymes that are involved in mitochondrial energy metabolism (Wikipedia). Cardiolipin biosynthesis occurs mainly in the mitochondria, but there also exists an alternative synthesis route for CDP-diacylglycerol that takes place in the endoplasmic reticulum. This second route may supplement this pathway. All membrane-localized enzymes are coloured dark green in the image. First, dihydroxyacetone phosphate (or glycerone phosphate) from glycolysis is used by the cytosolic enzyme glycerol-3-phosphate dehydrogenase [NAD(+)] to synthesize sn-glycerol 3-phosphate. Second, the mitochondrial outer membrane enzyme glycerol-3-phosphate acyltransferase esterifies an acyl-group to the sn-1 position of sn-glycerol 3-phosphate to form 1-acyl-sn-glycerol 3-phosphate (lysophosphatidic acid or LPA). Third, the enzyme 1-acyl-sn-glycerol-3-phosphate acyltransferase converts LPA into phosphatidic acid (PA or 1,2-diacyl-sn-glycerol 3-phosphate) by esterifying an acyl-group to the sn-2 position of the glycerol backbone. PA is then transferred to the inner mitochondrial membrane to continue cardiolipin synthesis. Fourth, magnesium-dependent phosphatidate cytidylyltransferase catalyzes the conversion of PA into CDP-diacylglycerol. Fifth, CDP-diacylglycerol--glycerol-3-phosphate 3-phosphatidyltransferase synthesizes phosphatidylglycerophosphate (PGP). Sixth, phosphatidylglycerophosphatase and protein-tyrosine phosphatase dephosphorylates PGP to form phosphatidylglycerol (PG). Last, cardiolipin synthase catalyzes the synthesis of cardiolipin by transferring a phosphatidyl group from a second CDP-diacylglycerol to PG. It requires a divalent metal cation cofactor.

References
PMID 3027100, PMID 3755721, PMID 3015943, PMID 1721057, PMID 16682971, PMID 16141072